Galactose metabolism in Klebsiella pneumoniae 540 1460
Subsystem of AGORA2 Klebsiella pneumoniae 540 1460, a genome-scale metabolic model of Klebsiella pneumoniae 540 1460, version 2.01. It holds 15 reactions and 25 genes.
Reactions are grouped by the subsystem they have in other AGORA2 strains.

1. galactose-6-phosphate isomerase, EC 5.3.1.26
   6-Phospho-D-galactose ⇌ D-Tagatose 6-phosphate  (cytoplasm)
   Genes: J053_RS00380 or WP_002888357.1

2. Galactitol-1-phosphate dehydrogenase, EC 1.1.1.251
   Galactitol 1-phosphate + NAD+ ⇌ H+ + NADH + D-Tagatose 6-phosphate  (cytoplasm)
   Genes: WP_002918123.1 or J053_RS17965 or J053_RS17965 or WP_002918123.1

3. galactonate dehydratase, EC 4.2.1.6
   D-Galactonate → 2-Dehydro-3-deoxy-D-galactonate + H2O  (cytoplasm)
   Genes: J053_RS20870 or J053_RS20870

4. 2-dehydro-3-deoxygalactonokinase, EC 2.7.1.58
   2-Dehydro-3-deoxy-D-galactonate + ATP → 2-Dehydro-3-deoxy-D-galactonate 6-phosphate + ADP + H+  (cytoplasm)
   Genes: J053_RS11065 or J053_RS20880

5. 2-dehydro-3-deoxy-6-phosphogalactonate aldolase, EC 4.1.2.21
   2-Dehydro-3-deoxy-D-galactonate 6-phosphate ⇌ Glyceraldehyde 3-phosphate + Pyruvate  (cytoplasm)
   Genes: J053_RS20875 or J053_RS11070 or J053_RS14495

6. Tagatose-bisphosphate aldolase, EC 4.1.2.40
   D-Tagatose 1,6-biphosphate ⇌ Dihydroxyacetone phosphate + Glyceraldehyde 3-phosphate  (cytoplasm)
   Genes: J053_RS11570

7. galactitol-1-phosphate:NAD+ oxidoreductase
   Galactitol 1-phosphate + NAD+ ⇌ L-Tagatose 6-phosphate + NADH  (cytoplasm)
   Genes: WP_002918123.1 or J053_RS17965

8. 3-Ketolactose galactohydrolase
   3-Ketolactose + H2O ⇌ 3-Keto-beta-D-galactose + beta D-glucose  (cytoplasm)
   Genes: J053_RS03040 or WP_002892001.1

9. b-galactosidase, EC 3.2.1.23
   H2O + Lactose → D-Galactose + D-glucose  (cytoplasm)
   Genes: J053_RS03040 or WP_002892001.1 or WP_002892001.1 or J053_RS03040

10. Galactokinase, EC 2.7.1.6
   ATP + D-Galactose → ADP + D-galactopyranose 1-phosphate + H+  (cytoplasm)
   Genes: J053_RS12600 or WP_002895144.1

11. Galactose-1-Phosphate Uridylyltransferase, EC 2.7.7.10, 2.7.7.64
   D-galactopyranose 1-phosphate + H+ + UTP ⇌ Diphosphate + UDP-D-galactose(2-)  (cytoplasm)
   Genes: J053_RS12605 or WP_002895147.1

12. UDPglucose 4-Epimerase, EC 5.1.3.2
   UDPglucose ⇌ UDP-D-galactose(2-)  (cytoplasm)
   Genes: J053_RS12610 or WP_002895150.1

13. UDPglucose-Hexose-1-Phosphate Uridylyltransferase, EC 2.7.7.12
   D-galactopyranose 1-phosphate + UDPglucose ⇌ D-Glucose 1-phosphate + UDP-D-galactose(2-)  (cytoplasm)

14. UTP-Glucose-1-Phosphate Uridylyltransferase, EC 2.7.7.9
   D-Glucose 1-phosphate + H+ + UTP ⇌ Diphosphate + UDPglucose  (cytoplasm)
   Genes: WP_004899443.1 or J053_RS21530 or WP_002910105.1 or J053_RS10575

15. 1,4-Lactone hydroxyacylhydrolase
   1,4-Lactone + H2O ⇌ 4-Hydroxyacid + H+  (cytoplasm)
   Genes: WP_002889433.1 or WP_002910438.1